A KEGG organism pathway
Organism: Cellulomonas sp. ATA003 (Prokaryotes > Bacteria > Actinomycetota > Cellulomonas)
Derived from the reference map by orthology, which does not show that the pathway is active here.
Only part of this genome's gene assignments is listed here.

## Reactions
Enzyme N6-(dihydrolipoyl)lysine <=> Enzyme N6-(lipoyl)lysine. Enzyme N6-(dihydrolipoyl)lysine + NAD+ <=> Enzyme N6-(lipoyl)lysine + NADH + H+ (R07618, EC 1.8.1.4). Catalysed by dihydrolipoyl dehydrogenase: lpdA (REH70_11575).
Acetyl-CoA <=> Acetyl phosphate. Acetyl-CoA + Orthophosphate <=> CoA + Acetyl phosphate (R00230, EC 2.3.1.8). Catalysed by phosphate acetyltransferase: pta (REH70_01790).
Phosphoenolpyruvate => Pyruvate. ATP + Pyruvate <=> ADP + Phosphoenolpyruvate (R00200, EC 2.7.1.40). Catalysed by pyruvate kinase: pyk (REH70_06715).
Acetyl-CoA + Formate <=> Pyruvate. Acetyl-CoA + Formate <=> CoA + Pyruvate (R00212, EC 2.3.1.54). Catalysed by formate C-acetyltransferase: pflB (REH70_08415).
Acetyl-CoA => alpha-Isopropylmalate. alpha-Isopropylmalate + CoA <=> Acetyl-CoA + 3-Methyl-2-oxobutanoic acid + H2O (R01213, EC 2.3.3.13). Catalysed by 2-isopropylmalate synthase: leuA (REH70_12290), cimA (REH70_12965).
Phosphoenolpyruvate => Pyruvate. Nucleoside triphosphate + Pyruvate <=> NDP + Phosphoenolpyruvate (R02320, EC 2.7.1.40). Catalysed by pyruvate kinase: pyk.
Acetaldehyde <=> Acetyl-CoA. Acetaldehyde + CoA + NAD+ <=> Acetyl-CoA + NADH + H+ (R00228, EC 1.2.1.10). Catalysed by acetaldehyde dehydrogenase / alcohol dehydrogenase: adhE (REH70_08295).
Ethanol <=> Acetaldehyde. Ethanol + NAD+ <=> Acetaldehyde + NADH + H+ (R00754, EC 1.1.1.1). Catalysed by acetaldehyde dehydrogenase / alcohol dehydrogenase: adhE.

The pathway described above: Pyruvate metabolism - Cellulomonas sp. ATA003
KEGG pathway cela00620
Class: Metabolism > Carbohydrate metabolism
